Cardiolipin Biosynthesis CL(18:2(9Z,12Z)/20:2(11Z,14Z)/20:2(11Z,14Z)/20:2(11Z,14Z)) (SMP0218024)

Organism: Homo sapiens
Category: Metabolite Pathway / Metabolic

Summary:
Cardiolipin (CL) is an important component of the inner mitochondrial membrane where it constitutes about 20% of the total lipid composition. It is essential for the optimal function of numerous enzymes that are involved in mitochondrial energy metabolism (Wikipedia). Cardiolipin biosynthesis occurs mainly in the mitochondria, but there also exists an alternative synthesis route for CDP-diacylglycerol that takes place in the endoplasmic reticulum. This second route may supplement this pathway. All membrane-localized enzymes are coloured dark green in the image. First, dihydroxyacetone phosphate (or glycerone phosphate) from glycolysis is used by the cytosolic enzyme glycerol-3-phosphate dehydrogenase [NAD(+)] to synthesize sn-glycerol 3-phosphate. Second, the mitochondrial outer membrane enzyme glycerol-3-phosphate acyltransferase esterifies an acyl-group to the sn-1 position of sn-glycerol 3-phosphate to form 1-acyl-sn-glycerol 3-phosphate (lysophosphatidic acid or LPA). Third, the enzyme 1-acyl-sn-glycerol-3-phosphate acyltransferase converts LPA into phosphatidic acid (PA or 1,2-diacyl-sn-glycerol 3-phosphate) by esterifying an acyl-group to the sn-2 position of the glycerol backbone. PA is then transferred to the inner mitochondrial membrane to continue cardiolipin synthesis. Fourth, magnesium-dependent phosphatidate cytidylyltransferase catalyzes the conversion of PA into CDP-diacylglycerol. Fifth, CDP-diacylglycerol--glycerol-3-phosphate 3-phosphatidyltransferase synthesizes phosphatidylglycerophosphate (PGP). Sixth, phosphatidylglycerophosphatase and protein-tyrosine phosphatase dephosphorylates PGP to form phosphatidylglycerol (PG). Last, cardiolipin synthase catalyzes the synthesis of cardiolipin by transferring a phosphatidyl group from a second CDP-diacylglycerol to PG. It requires a divalent metal cation cofactor.

References:
PMID 16678169, PMID 21173190, PMID 22409430, PMID 16460752, PMID 24549054, PMID 7772607, PMID 14702039, PMID 17974005